Riboflavin metabolism in Saccharomyces cerevisiae S288C
Subsystem of Model Exported from COBRA Toolbox (hongzhonglu/yeast_GEM_multi_omics_analysis), a genome-scale metabolic model of Saccharomyces cerevisiae S288C. It holds 12 reactions and 13 genes.

1. 3,4-dihydroxy-2-butanone-4-phosphate synthase (r_0038)
   D-ribulose 5-phosphate -> 2-hydroxy-3-oxobutyl phosphate + formate + H+  (cytoplasm)
   Genes: RIB3 [YDR487C]

2. riboflavin synthase (r_0967)
   2-hydroxy-3-oxobutyl phosphate + 5-amino-6-(D-ribitylamino)uracil -> 6,7-dimethyl-8-(1-D-ribityl)lumazine + H+ + 2 H2O + phosphate  (cytoplasm)
   Genes: RIB4 [YOL143C]
   Note: model.S(601,738) curated (PR #222)

3. riboflavin synthase (r_0968)
   2 6,7-dimethyl-8-(1-D-ribityl)lumazine + H+ -> 5-amino-6-(D-ribitylamino)uracil + riboflavin  (cytoplasm)
   Genes: RIB5 [YBR256C]
   Note: model.S(601,739) curated (PR #222)

4. riboflavin kinase (r_0965)
   ATP + riboflavin -> ADP + FMN + H+  (cytoplasm)
   Genes: FMN1 [YDR236C]

5. FMN adenylyltransferase (r_0440)
   ATP + FMN + H+ -> diphosphate + FAD  (cytoplasm)
   Genes: FAD1 [YDL045C]

6. riboflavin-5-phosphate phosphohydrolase (r_4216)
   FMN + H2O <-> phosphate + riboflavin  (cytoplasm)
   Genes: DIA3 [YDL024C]
   Note: added after new annotation (PR #142)

7. acid phosphatase (secreted) (r_0116)
   FMN + H2O -> phosphate + riboflavin  (cytoplasm)
   Genes: PHO5 [YBR093C] or PHO11 [YAR071W] or PHO3 [YBR092C] or PHO12 [YHR215W]

8. GTP cyclohydrolase II (r_0525)
   GTP + 3 H2O -> 2,5-diamino-4-hydroxy-6-(5-phosphoribosylamino)pyrimidine + diphosphate + formate + 2 H+  (cytoplasm)
   Genes: RIB1 [YBL033C]

9. 2,5-diamino-6-ribosylamino-4(3H)-pyrimidinone 5'-phosphate reductase (NADPH) (r_0015)
   2,5-diamino-4-hydroxy-6-(5-phosphoribosylamino)pyrimidine + H+ + NADPH -> 2,5-diamino-6-(5-phosphono)ribitylamino-4(3H)-pyrimidinone + NADP(+)  (cytoplasm)
   Genes: RIB7 [YBR153W]

10. 2,5-diamino-6-ribitylamino-4(3H)-pyrimidinone 5'-phosphate deaminase (r_0014)
   2,5-diamino-6-(5-phosphono)ribitylamino-4(3H)-pyrimidinone + H+ + H2O -> 5-amino-6-(5-phosphoribitylamino)uracil + ammonium  (cytoplasm)
   Genes: RIB2 [YOL066C]
   Note: KEGG ID curated (PR #220)

11. pyrimidine phosphatase (r_2030)
   5-amino-6-(5-phosphoribitylamino)uracil + H2O -> 5-amino-6-(D-ribitylamino)uracil + phosphate  (cytoplasm)

12. riboflavin kinase (r_0966)
   ATP + riboflavin -> ADP + FMN + H+  (cytoplasm)
   Genes: FMN1 [YDR236C]